One subsystem of Alcanivorax-pacificus (paromita98/RECONSTRUCTION-OF-GENOME-SCALE-METABOLIC-MODEL), a genome-scale metabolic model of Isoalcanivorax pacificus: 10 reactions.

- NAD + Lithocholate <=> H+ + NADH + 3-Oxo-5beta-cholanate in the cytosol. 3alpha-Hydroxy-5beta-cholanate:NAD+ oxidoreductase (EC 1.1.1.52), no gene assigned.
- NAD + Isolithocholate <=> H+ + NADH + 3-Oxo-5beta-cholanate in the cytosol. 3beta-hydroxycholanate 3-dehydrogenase (NAD+) forming isoLCA (EC 1.1.1.391), no gene assigned.
- NADP + Isolithocholate <=> H+ + NADPH + 3-Oxo-5beta-cholanate in the cytosol. 3beta-hydroxycholanate 3-dehydrogenase (NADP+) forming isoLCA (EC 1.1.1.393), no gene assigned.
- NAD + Cholate <=> H+ + NADH + (5beta,7alpha,12alpha)-7,12-dihydroxy-3-oxocholan-24-oate in the cytosol. 3,7,12-trioxo-5beta-cholanate dehydrogenase (EC 1.1.1.52), no gene assigned.
- H+ + NADH + (5beta,7alpha,12alpha)-7,12-dihydroxy-3-oxocholan-24-oate <=> NAD + (3beta,5beta,7alpha,12alpha)-3,7,12-trihydroxycholan-24-oate in the cytosol. 3beta-hydroxysteroid dehydrogenase (EC 1.1.1.391), no gene assigned.
- NAD + 3beta,12alpha-dihydroxy-5beta-cholan-24-oate <=> H+ + NADH + (5beta,12alpha)-12-hydroxy-3-oxocholan-24-oate in the cytosol. 3beta-hydroxycholanate 3-dehydrogenase (NAD+) forming isoDCA, no gene assigned.
- NAD + Deoxycholate <=> H+ + NADH + (5beta,12alpha)-12-hydroxy-3-oxocholan-24-oate in the cytosol. 3alpha-hydroxycholanate dehydrogenase (NAD+) utilizing DCA (EC 1.1.1.52), no gene assigned.
- NADP + 3beta,12alpha-dihydroxy-5beta-cholan-24-oate <=> H+ + NADPH + (5beta,12alpha)-12-hydroxy-3-oxocholan-24-oate in the cytosol. 3beta-hydroxycholanate 3-dehydrogenase (NADP+) forming isoDCA (EC 1.1.1.393), no gene assigned.
- NAD [cytosol] + Cholate [extracellular space] <=> H+ [cytosol] + NADH [cytosol] + (5beta,7alpha,12alpha)-7,12-dihydroxy-3-oxocholan-24-oate [extracellular space]. 3-alpha hydroxysteroid dehydrogenase, NAD+ dependent (EC 1.1.1.52), no gene assigned.
- H+ [cytosol] + NADH [cytosol] + (5beta,7alpha,12alpha)-7,12-dihydroxy-3-oxocholan-24-oate [extracellular space] <=> NAD [cytosol] + (3beta,5beta,7alpha,12alpha)-3,7,12-trihydroxycholan-24-oate [extracellular space]. 3-beta hydroxysteroid dehydrogenase, NAD+ dependent (EC 1.1.1.391), no gene assigned.

Subsystem: bile acids 3-O-epimerization